Pentose and glucuronate interconversions in Lactobacillus crispatus
Subsystem of Lactobacillus crispatus CTV-05 (Tjmoutinho/Lactobacillus), a genome-scale metabolic model of Lactobacillus crispatus. It holds 8 reactions and 15 genes.
The model file names no subsystems; reactions are grouped by the subsystem or pathway that their identifiers have in BiGG, VMH, KEGG or MetaCyc, so a group may be only a fragment of its pathway.

- L-ribulose-5-phosphate ⇌ D-Xylulose5-phosphate in the cytosol. L-ribulose-5-phosphate 4-epimerase (EC 5.1.3.4), encoded by 440496_._3_._peg_._1358.
- Xylose ⇌ D-Lyxulose in the cytosol. D-xylose aldose-ketose-isomerase (EC 5.3.1.5), encoded by 440496_._3_._peg_._1013.
- UTP + Glucose-1-phosphate ⇌ PPi + UDP-glucose in the cytosol. UTP:alpha-D-glucose-1-phosphate uridylyltransferase (EC 2.7.7.9), encoded by 440496_._3_._peg_._1149 or 440496_._3_._peg_._349 or 440496_._3_._peg_._350 or 440496_._3_._peg_._351.
- H2O + Digalacturonate ⇌ 2 D-Galacturonate in the cytosol. rxn05122 (EC 3.2.1.67), encoded by 440496_._3_._peg_._1820.
- L-ribulose-5-phosphate ⇌ L-Xylulose 5-phosphate in the cytosol. L-ribulose-5-phosphate 3-epimerase (EC 5.-.-.-, 5.1.3.1, 5.1.3.22), encoded by 440496_._3_._peg_._1693.
- NADP + L-Lyxitol ⇌ NADPH + H+ + L-Arabinose in the cytosol. L-Arabitol:NADP+ 1-oxidoreductase (EC 1.1.1.21), encoded by 440496_._3_._peg_._269 or 440496_._3_._peg_._680.
- L-Arabinose ⇌ L-Ribulose in the cytosol. L-Arabinose aldose-ketose-isomerase (EC 5.3.1.4), encoded by 440496_._3_._peg_._1019 or 440496_._3_._peg_._114.
- L-Xylulose 1-phosphate ⇌ Glycerone-phosphate + Glycolaldehyde in the cytosol. L-xylulose 1-phosphate glycolaldehyde-lyase (glycerone-phosphate-forming) (EC 4.1.2.19), encoded by 440496_._3_._peg_._1179 or 440496_._3_._peg_._1180 or 440496_._3_._peg_._1356.

Genes: 440496_._3_._peg_._1358, 440496_._3_._peg_._1019, 440496_._3_._peg_._114, 440496_._3_._peg_._1013, 440496_._3_._peg_._1149, 440496_._3_._peg_._349, 440496_._3_._peg_._350, 440496_._3_._peg_._351, 440496_._3_._peg_._1820, 440496_._3_._peg_._1693, 440496_._3_._peg_._269, 440496_._3_._peg_._680, 440496_._3_._peg_._1179, 440496_._3_._peg_._1180, 440496_._3_._peg_._1356